YK0002 (franciscozorrilla/melanie_screen_GEMs): genome-scale metabolic model of an organism or community that the file does not name
File YK0002.xml in the GitHub repository franciscozorrilla/melanie_screen_GEMs.
Description: This model was built with CarveMe version 1.4.1

The model has 1503 reactions, 1028 metabolites and 713 genes. Metabolites by compartment: cytosol 704, extracellular space 179, periplasm 145.
The model file names no subsystems; reactions are grouped by the subsystem or pathway that their identifiers have in BiGG, VMH, KEGG or MetaCyc, so a group may be only a fragment of its pathway.

Subsystems (reactions, genes):
- Exchange and demand reactions: 180, 0
- Cell Envelope Biosynthesis: 122, 37
- Transport, Inner Membrane: 116, 69
- Transport: 115, 146
- Glycerophospholipid metabolism: 102, 10
- Nucleotide Salvage Pathway: 97, 48
- Cofactor and Prosthetic Group Biosynthesis: 93, 70
- Alternate Carbon Metabolism: 83, 70
- Transport, Outer Membrane Porin: 50, 1
- Transport, extracellular: 41, 33
- Arginine and proline metabolism: 25, 16
- Purine and Pyrimidine Biosynthesis: 23, 22
- Glycolysis / Gluconeogenesis: 23, 36
- Methionine Metabolism: 21, 14
- Inorganic Ion Transport and Metabolism: 21, 24
- Tyrosine, Tryptophan, and Phenylalanine Metabolism: 20, 24
- Oxidative Phosphorylation: 17, 14
- Reactions with no subsystem: 15, 13
- Membrane Lipid Metabolism: 14, 18
- Amino acids and related molecules: 14, 12
- Fatty acid synthesis: 14, 6
- Threonine and Lysine Metabolism: 13, 16
- Cysteine Metabolism: 12, 12
- Carbohydrates and related molecules: 12, 9
- Pyruvate metabolism: 11, 12
- Histidine metabolism: 10, 11
- Folate Metabolism: 10, 11
- Glycine and Serine Metabolism: 10, 12
- Membrane Metabolism: 9, 2
- Pentose phosphate pathway: 9, 10
- Nucleotides and nucleic acids: 8, 6
- Citric Acid Cycle: 8, 9
- Valine, leucine, and isoleucine metabolism: 7, 2
- Alanine and Aspartate Metabolism: 7, 11
- Transport, Outer Membrane: 6, 1
- Lysine metabolism: 6, 3
- Sterol Biosynthesis: 6, 3
- Fatty Acid Metabolism: 6, 0
- 4 hydroxyphenylacetate catabolism: 5, 2
- Nucleotide Metabolism: 5, 3
- ATP-driven transport: 5, 11
- Murein Biosynthesis: 4, 2
- Aromatic Compound degradation: 4, 1
- Starch and sucrose metabolism: 4, 4
- Membrane bioenergetics: 4, 6
- Energy Metabolism: 4, 2
- Glutamate metabolism: 4, 4
- Vitamins and Cofactor Biosynthesis: 4, 2
- Anaplerotic Reactions: 4, 5
- NAD Metabolism: 4, 2
- Murein Recycling: 3, 1
- TCA cycle: 3, 3
- Glycerolipid metabolism: 3, 5
- Methylglyoxal Metabolism: 3, 6
- Butanoate metabolism: 3, 1
- Pyrimidine metabolism: 3, 2
- Fructose and mannose metabolism: 3, 3
- Putative Transporters: 3, 1
- Glyoxylate Metabolism: 3, 2
- Glyoxylate and dicarboxylate metabolism: 3, 2
- Glycine, serine, alanine, and threonine metabolism: 3, 2
- Nucleotides: 2, 3
- Starch metabolism: 2, 1
- Purine metabolism: 2, 2
- Folate biosynthesis: 2, 2
- Riboflavin metabolism: 2, 2
- Polyprenyl Metabolism: 2, 1
- Galactose metabolism: 2, 2
- Glycine, serine and threonine metabolism: 2, 2
- Tyrosine metabolism: 2, 1
- Sulfur metabolism: 2, 0
- Biomass and maintenance functions: 2, 4
- Amino Acid Metabolism: 2, 2
- Respiration: 2, 2
- Pentose and glucuronate interconversions: 2, 1
- Carbohydrate Metabolism: 1, 1
- Fatty Acid Degradation: 1, 1
- Vitamins & Cofactor Biosynthesis: 1, 2
- Pyruvate Met: 1, 1
- Purine metabolism (De novo): 1, 2
- IMP Biosynthesis: 1, 1
- Phenylalanine, tyrosine and tryptophan biosynthesis: 1, 1
- Alternate Carbon and Nitrogen source, Amines and Polyamines Metabolism: 1, 0
- Redox Metabolism: 1, 1
- Other Amino Acid Metabolism: 1, 1
- Phosphate and sulfur: 1, 0
- Iron uptake and metabolism: 1, 1
- Photosynthesis: 1, 1
- One carbon pool by folate: 1, 0
- Glycogen Metabolism: 1, 1
- Glutathione metabolism: 1, 1
- Central Metabolism: 1, 1
- Lipids: 1, 5
- Fatty acid elongation: 1, 4
- Anaplerotic Pathway: 1, 2
- Inositol phosphate metabolism: 1, 0
- Inositol Metabolism: 1, 0
- Oxidoreduction of electron transfer metabolites: 1, 2
- Nicotinate and nicotinamide metabolism: 1, 2
- Other: 1, 0
- ORN transport: 1, 3
- Propanoate metabolism: 1, 0
- Raffinose Metabolism: 1, 1
- Alternate Carbon source: 1, 0
- Secondary transporters: 1, 0
- FUM transport: 1, 0
- Lipopolysaccharide biosynthesis: 1, 1
- Cofactor and Prosthetic Group Metabolism: 1, 1
- Thiamine metabolism: 1, 0
- Aminosugar metabolism: 1, 1

Biomass reaction Biomass reaction: 0.000215957 10-Formyltetrahydrofolate + 0.497466 L-Alanine + 0.000215957 S-Adenosyl-L-methionine + 0.286451 L-Arginine + 0.233442 L-Asparagine + 0.233442 L-Aspartate + 52.4155 ATP + 0.00504062 Calcium + 0.00504062 Chloride + 0.000557809 Coenzyme A + 9.68419e-05 Co2+ + 0.129292 CTP + 0.000686609 Cu2+ + 0.0886878 L-Cysteine + 0.0253397 DATP + 0.0261638 DCTP + 0.0261638 DGTP + 0.0253397 DTTP + 0.000215957 Flavin adenine dinucleotide oxidized + 0.00650293 Fe2+ + 0.00756142 Fe3+ + 0.254849 L-Glutamine + 0.254849 L-Glutamate + 0.59329 Glycine + 0.208303 GTP + 47.0666 H2O + 0.0917461 L-Histidine + 0.281354 L-Isoleucine + 0.189029 Potassium + 0.436303 L-Leucine + 0.332324 L-Lysine + 0.148832 L-Methionine + 0.00840103 Magnesium + 0.000215957 5,10-Methylenetetrahydrofolate + 0.000669178 Mn2+ + 9.68419e-05 Menaquinol 8 + 0.00177318 Nicotinamide adenine dinucleotide + 0.000432883 Nicotinamide adenine dinucleotide phosphate + 0.179414 L-Phenylalanine + 0.214074 L-Proline + 0.000215957 Pyridoxal 5'-phosphate + 0.000215957 Riboflavin + 0.208977 L-Serine + 0.004201 Sulfate + 0.000215957 5,6,7,8-Tetrahydrofolate + 0.000215957 Thiamine diphosphate + 0.245675 L-Threonine + 0.0550478 L-Tryptophan + 0.133541 L-Tyrosine + 0.0968419 Undecaprenyl-diphospho-N-acetylmuramoyl-(N-acetylglucosamine)-L-ala-D-glu-meso-2,6-diaminopimeloyl-D-ala-D-ala + 0.139553 UTP + 0.409798 L-Valine + 0.000330231 Zinc => 52.2462 ADP + 52.2462 H+ + 52.242 Phosphate + 0.749462 Diphosphate